The Consensus Genome-Scale Metabolic Model of Yeast (nsdeshmukh306-ai/cncm-i745-digital-twin): genome-scale metabolic model of Saccharomyces cerevisiae S288C
File yeast9_cncm_i745.xml in the GitHub repository nsdeshmukh306-ai/cncm-i745-digital-twin.

The model has 4105 reactions, 2748 metabolites and 1133 genes. Metabolites by compartment: cytoplasm 858, mitochondrion 344, extracellular 279, endoplasmic reticulum membrane 239, lipid particle 145, mitochondrial membrane 145, peroxisome 132, endoplasmic reticulum 129, cell envelope 121, vacuolar membrane 86, nucleus 79, Golgi membrane 78, Golgi 61, vacuole 52.

Subsystems (reactions, genes):
- Glycerophospholipid metabolism: 471, 32
- Glycerolipid metabolism: 364, 29
- Exchange reaction: 273, 0
- Transport [c, e]: 267, 116
- Inositol phosphate metabolism: 213, 31
- SLIME reaction: 188, 0
- Sphingoglycolipid metabolism: 170, 6
- Transport [c, m]: 134, 37
- Purine metabolism: 97, 57
- Sphingolipid metabolism: 88, 21
- Fatty acid degradation: 82, 6
- Transport [erm, lp]: 78, 0
- Transport [c, erm]: 72, 3
- Pyrimidine metabolism: 68, 36
- Transport [ce, erm]: 60, 2
- Transport [c, v]: 57, 23
- Transport [c, n]: 49, 0
- Fatty acid biosynthesis: 46, 15
- Transport [c, p]: 45, 4
- Biosynthesis of unsaturated fatty acids: 44, 9
- Steroid biosynthesis: 43, 20
- Transport [er, g]: 41, 1
- Transport [erm, gm]: 40, 3
- Transport [erm, vm]: 40, 0
- tRNA metabolism: 39, 39
- Transport [c, ce]: 36, 11
- Fatty acid ester pathway: 35, 26
- Glycolysis / gluconeogenesis: 34, 46
- Transport [c, lp]: 34, 0
- Glycine, serine and threonine metabolism: 33, 23
- Terpenoid backbone biosynthesis: 33, 14
- Arginine and proline metabolism: 31, 19
- Cysteine and methionine metabolism: 30, 30
- Transport [c, er]: 30, 6
- Transport [erm, mm]: 30, 0
- N-glycan biosynthesis: 25, 33
- Pyruvate metabolism: 24, 28
- Valine, leucine and isoleucine metabolism: 23, 12
- Glutathione metabolism: 22, 32
- Alanine, aspartate and glutamate metabolism: 21, 22
- Phenylalanine, tyrosine and tryptophan biosynthesis: 21, 14
- Tryptophan metabolism: 21, 16
- Complex alcohol metabolism: 21, 16
- Nicotinate and nicotinamide metabolism: 21, 21
- Starch and sucrose metabolism: 20, 30
- Citrate cycle (TCA cycle): 20, 26
- Porphyrin and chlorophyll metabolism: 17, 25
- Alternate carbon metabolism: 17, 12
- Transport [c, g]: 17, 5
- Riboflavin metabolism: 16, 15
- Pentose phosphate pathway: 16, 21
- Thiamine metabolism: 16, 10
- Folate biosynthesis: 15, 11
- Sulfur metabolism: 15, 14
- Oxidative phosphorylation: 15, 73
- Transport [c, mm]: 15, 1
- Transport [c, vm]: 14, 1
- Histidine metabolism: 13, 10
- Ubiquinone and other terpenoid-quinone biosynthesis: 12, 12
- Vitamin b6 metabolism: 12, 9
- One carbon pool by folate: 12, 10
- Fructose and mannose metabolism: 12, 14
- Dipeptidases: 12, 3
- Pantothenate and coa biosynthesis: 11, 11
- Arginine biosynthesis: 11, 9
- Tyrosine metabolism: 10, 7
- Glyoxylate and dicarboxylate metabolism: 10, 6
- Amino sugar and nucleotide sugar metabolism: 10, 13
- Galactose metabolism: 10, 6
- Lysine metabolism: 9, 11
- Glycosylphosphatidylinositol (gpi)-anchor biosynthesis: 9, 16
- Pentose and glucuronate interconversions: 9, 5
- Growth: 9, 0
- Transport [erm, n]: 8, 0
- Transport [vm, gm]: 8, 0
- Transport [vm, ce]: 8, 0
- Phenylalanine metabolism: 7, 13
- Nitrogen metabolism: 7, 3
- Butanoate metabolism: 6, 5
- Arachidonic acid metabolism: 6, 1
- Transport [c, gm]: 6, 0
- Transport [m, mm]: 6, 3
- Methylglyoxal metabolism: 6, 6
- Biotin metabolism: 5, 4
- C5-branched dibasic acid metabolism: 5, 4
- Transport [erm, er]: 5, 1
- Transport [p, m]: 5, 0
- Propanoate metabolism: 4, 3
- Phosphatidylinositol signaling system: 4, 1
- Beta-alanine metabolism: 4, 2
- Cyclic nucleotide metabolism: 3, 1
- Carnitine metabolism: 3, 3
- Cellular response to anaerobic conditions: 3, 2
- Ascospore biosynthesis: 2, 1
- Superoxide metabolism: 2, 2
- Other: 2, 2
- Ascorbate and aldarate metabolism: 2, 1
- Taurine and hypotaurine metabolism: 2, 0
- Transport[c, e]: 2, 1
- Transport [e, ce]: 1, 2
- Transport [m, v]: 1, 2
- Threonylcarbamoyladenosine metabolism: 1, 1
- DNA repair: 1, 1
- Insect hormone biosynthesis: 1, 1
- Transport between c and e: 1, 0

Biomass reaction biomass pseudoreaction: 55.3 ATP + 55.3 H2O + lipid + 3 NADPH + protein + carbohydrate + RNA + DNA + cofactor + ion => 55.3 ADP + biomass + 52.3 H+ + 3 NADP(+) + 55.3 phosphate